Path2Models BMID000000141394: Pyrimidine metabolism
Organism: Yersinia pestis CO92
74 reactions and 49 genes.
The model assigns no subsystems; reactions are grouped by the KEGG pathway of their KEGG reaction, so a group may be only a fragment of its pathway. Arrows are two-way because the pipeline did not curate directions.

- UDP + ADP ⇌ ATP + UMP(2-) in the intracellular. ATP:UMP phosphotransferase (EC 2.7.4.14, 2.7.4.22, 2.7.4.25, 2.7.4.4), encoded by pyrH or cmk. KEGG R00158.
- uracil + 5-phosphoribosyl diphosphate ⇌ diphosphate(3-) + UMP(2-) in the intracellular. UMP:diphosphate phospho-alpha-D-ribosyltransferase (EC 2.4.2.9), encoded by upp. KEGG R00966.
- orotate + 5-phosphoribosyl diphosphate ⇌ diphosphate(3-) + orotidine 5'-phosphate(3-) in the intracellular. Orotidine-5'-phosphate:diphosphate phospho-alpha-D-ribosyl-transferase (EC 2.4.2.10), encoded by pyrE. KEGG R01870.
- H(+) + orotidine 5'-phosphate(3-) ⇌ CO(2) + UMP(2-) in the intracellular. orotidine-5'-phosphate carboxy-lyase (UMP-forming) (EC 4.1.1.23), encoded by pyrF. KEGG R00965.
- H(+) + ADP + UMP(2-) ⇌ uridine + ATP in the intracellular. ATP:uridine 5'-phosphotransferase (EC 2.7.1.48), encoded by udk. KEGG R00964.
- 2 H(+) + UDP + UMP(2-) ⇌ UTP (3-) + uridine in the intracellular. UTP:uridine 5'-phosphotransferase (EC 2.7.1.48), encoded by udk. KEGG R00967.
- H(+) + uridine + GTP ⇌ H(+) + GDP(2-) + UMP(2-) in the intracellular. GTP:uridine 5'-phosphotransferase (EC 2.7.1.48), encoded by udk. KEGG R00968.
- H(+) + cytidine + GTP ⇌ H(+) + GDP(2-) + CMP in the intracellular. GTP:cytidine 5'-phosphotransferase (EC 2.7.1.-, 2.7.1.48), encoded by udk. KEGG R00517.
- 2 H(+) + UMP(2-) + IDP ⇌ uridine + ITP(3-) in the intracellular. ITP:uridine 5'-phosphotransferase (EC 2.7.1.48), encoded by udk. KEGG R00970.
- 2 H(+) + CMP + IDP ⇌ cytidine + ITP(3-) in the intracellular. ITP:cytidine 5'-phosphotransferase (EC 2.7.1.48), encoded by udk. KEGG R00962.
- H(+) + CMP + ADP ⇌ ATP + cytidine in the intracellular. ATP:cytidine 5'-phosphotransferase (EC 2.7.1.-, 2.7.1.48, 2.7.1.76), encoded by udk. KEGG R00513.
- 2 H(+) + UDP + CMP ⇌ UTP (3-) + cytidine in the intracellular. UTP:cytidine 5'-phosphotransferase (EC 2.7.1.48), encoded by udk. KEGG R00516.
- H(+) + CMP + dADP ⇌ dATP + cytidine in the intracellular. dATP:cytidine 5'-phosphotransferase (EC 2.7.1.48), encoded by udk. KEGG R01548.
- 2 H(+) + CMP + dGDP ⇌ cytidine + dGTP(3-) in the intracellular. dGTP:cytidine 5'-phosphotransferase (EC 2.7.1.48), encoded by udk. KEGG R02091.
- 2 H(+) + dTDP + CMP ⇌ cytidine + dTTP(3-) in the intracellular. dTTP:cytidine 5'-phosphotransferase (EC 2.7.1.48), encoded by udk. KEGG R02096.
- 2 H(+) + CMP + dCDP ⇌ cytidine + dCTP(3-) in the intracellular. dCTP:cytidine 5'-phosphotransferase (EC 2.7.1.48), encoded by udk. KEGG R02371.
- 2 H(+) + CMP + dUDP ⇌ cytidine + dUTP(3-) in the intracellular. dUTP:cytidine 5'-phosphotransferase (EC 2.7.1.48), encoded by udk. KEGG R02372.
- H2O + CMP ⇌ cytidine + phosphate in the intracellular. Cytidine-5'-monophosphate phosphohydrolase (EC 3.1.3.1, 3.1.3.2, 3.1.3.5), encoded by yfbR or surE. KEGG R00511.
- H(+) + H2O + cytidine ⇌ NH4(+) + uridine in the intracellular. Cytidine aminohydrolase (EC 3.5.4.5), encoded by cdd. KEGG R01878.
- H(+) + H2O + CTP(3-) ⇌ UTP (3-) + NH4(+) in the intracellular. CTP aminohydrolase (EC 3.5.4.13), encoded by dcd. KEGG R00568.
- 2 H(+) + CTP(3-) + ADP + phosphate ⇌ UTP (3-) + NH4(+) + ATP in the intracellular. UTP:ammonia ligase (ADP-forming) (EC 6.3.4.2), encoded by pyrG. KEGG R00571.
- H(+) + H2O + cytosine ⇌ NH4(+) + uracil in the intracellular. Cytosine aminohydrolase (EC 3.5.4.1), encoded by YPO_RS01820. KEGG R00974.
- H(+) + H2O + dCTP(3-) ⇌ NH4(+) + dUTP(3-) in the intracellular. dCTP aminohydrolase (EC 3.5.4.13, 3.5.4.14), encoded by dcd. KEGG R02325.
- 2 H(+) + dUDP + UMP(2-) ⇌ uridine + dUTP(3-) in the intracellular. dUTP:uridine 5'-phosphotransferase (EC 2.7.1.48), encoded by udk. KEGG R02332.
- thioredoxin disulfide + H2O + dUTP(3-) ⇌ UTP (3-) + thioredoxin in the intracellular. 2'-Deoxyuridine 5'-triphosphate:oxydized-thioredoxin 2'-oxidoreductase (EC 1.17.4.2), encoded by nrdD. KEGG R02023.
- thioredoxin + UDP ⇌ thioredoxin disulfide + H2O + dUDP in the intracellular. 2'-Deoxyuridine 5'-diphosphate:oxidized-thioredoxin 2'-oxidoreductase (EC 1.17.4.1), encoded by nrdB or nrdA or nrdF or nrdE. KEGG R02018.
- H(+) + ATP + dUDP ⇌ dUTP(3-) + ADP in the intracellular. ATP:dUDP phosphotransferase (EC 2.7.4.6), encoded by ndk. KEGG R02331.
- H2O + dUTP(3-) ⇌ H(+) + diphosphate(3-) + dUMP in the intracellular. dUTP nucleotidohydrolase (EC 3.6.1.19, 3.6.1.23), encoded by dut or YPO_RS05665. KEGG R02100.
- dUDP + ADP ⇌ dUMP + ATP in the intracellular. ATP:dUMP phosphotransferase (EC 2.7.4.14, 2.7.4.22, 2.7.4.25, 2.7.4.4, 2.7.4.9, 2.7.4.-), encoded by tmk. KEGG R02098.
- H(+) + dUMP + ADP ⇌ ATP + 2'-deoxyuridine in the intracellular. ATP:deoxyuridine 5'-phosphotransferase (EC 2.7.1.21, 2.7.1.76), encoded by YPO_RS11880. KEGG R02099.
- H(+) + H2O + 2'-deoxycytidine ⇌ NH4(+) + 2'-deoxyuridine in the intracellular. Deoxycytidine aminohydrolase (EC 3.5.4.14, 3.5.4.5), encoded by cdd. KEGG R02485.
- 2'-deoxyuridine + phosphate ⇌ uracil + 2-deoxy-alpha-D-ribose 1-phosphate(2-) in the intracellular. deoxyuridine:orthophosphate 2-deoxy-D-ribosyltransferase (EC 2.4.2.1, 2.4.2.2, 2.4.2.23, 2.4.2.4), encoded by deoD. KEGG R02484.
- uridine + phosphate ⇌ uracil + alpha-D-ribose 1-phosphate(2-) in the intracellular. Uridine:phosphate alpha-D-ribosyltransferase (EC 2.4.2.2, 2.4.2.3), encoded by udp. KEGG R01876.
- H(+) + H2O + 5-methylcytosine ⇌ NH4(+) + thymine in the intracellular. 5-Methylcytosine aminohydrolase (EC 3.5.4.1), encoded by YPO_RS01820. KEGG R01411.
- (6R)-5,10-methylenetetrahydrofolate + dUMP ⇌ dTMP + dihydrofolate(2-) in the intracellular. 5,10-Methylenetetrahydrofolate:dUMP C-methyltransferase (EC 2.1.1.45), encoded by thyA. KEGG R02101.
- dTDP + ADP ⇌ dTMP + ATP in the intracellular. ATP:dTMP phosphotransferase (EC 2.7.4.12, 2.7.4.9), encoded by tmk. KEGG R02094.
- H2O + dTMP ⇌ thymidine + phosphate in the intracellular. Thymidylate 5'-phosphohydrolase (EC 3.1.3.35, 3.1.3.5), encoded by yfbR or surE. KEGG R01569.
- H(+) + dTMP + ADP ⇌ ATP + thymidine in the intracellular. ATP:thymidine 5'-phosphotransferase (EC 2.7.1.21), encoded by YPO_RS11880. KEGG R01567.
- diphosphate(3-) + A 3'-phosphopolynucleotide ⇌ UTP (3-) + A 3'-phosphopolynucleotide in the intracellular. UTP:RNA uridylyltransferase (EC 2.7.7.48, 2.7.7.52, 2.7.7.6), encoded by rpoZ or YPO_RS02170 or rpoC or rpoB. KEGG R00443.
- UDP + A 3'-phosphopolynucleotide ⇌ A 3'-phosphopolynucleotide + phosphate in the intracellular. polyribonucleotide:phosphate uridylyltransferase (EC 2.7.7.8), encoded by pnp. KEGG R00438.
- A 3'-phosphopolynucleotide + CTP(3-) ⇌ diphosphate(3-) + A 3'-phosphopolynucleotide in the intracellular. CTP:RNA cytidylyltransferase (DNA-directed) (EC 2.7.7.48, 2.7.7.6), encoded by rpoZ or YPO_RS02170 or rpoC or rpoB. KEGG R00442.
- CDP + A 3'-phosphopolynucleotide ⇌ A 3'-phosphopolynucleotide + phosphate in the intracellular. polyribonucleotide:phosphate cytidylyltransferase (EC 2.7.7.8), encoded by pnp. KEGG R00440.
- diphosphate(3-) + DNA ⇌ dCTP(3-) + DNA in the intracellular. Deoxycytidine triphosphate:DNA deoxynucleotidyltransferase (DNA-directed) (EC 2.7.7.7), encoded by polA or YPO_RS03140 or dnaE or dnaQ or holB or YPO_RS09895 or holA or dnaX or YPO_RS18180 or dnaN. KEGG R00377.
- 2 H(+) + dCDP + UMP(2-) ⇌ uridine + dCTP(3-) in the intracellular. dCTP:uridine 5'-phosphotransferase (EC 2.7.1.48), encoded by udk. KEGG R02327.
- thioredoxin + CTP(3-) ⇌ thioredoxin disulfide + H2O + dCTP(3-) in the intracellular. 2'-Deoxyuridine 5'-triphosphate:oxydized-thioredoxin 2'-oxidoreductase (EC 1.17.4.2), encoded by nrdD. KEGG R02022.
- H(+) + ATP + dCDP ⇌ dCTP(3-) + ADP in the intracellular. ATP:dCDP phosphotransferase (EC 2.7.4.6), encoded by ndk. KEGG R02326.
- H(+) + thioredoxin disulfide + NADPH ⇌ thioredoxin + NADP(+) in the intracellular. NADPH:oxidized-thioredoxin oxidoreductase (EC 1.6.4.5, 1.8.1.9), encoded by trxB. KEGG R02016.
- thioredoxin + CDP ⇌ thioredoxin disulfide + H2O + dCDP in the intracellular. 2'-Deoxycytidine diphosphate:oxidized-thioredoxin 2'-oxidoreductase (EC 1.17.4.1), encoded by nrdB or nrdA or nrdF or nrdE. KEGG R02024.
- dCDP + ADP ⇌ dCMP(2-) + ATP in the intracellular. ATP:dCMP phosphotransferase (EC 2.7.4.14, 2.7.4.25, 2.7.4.-), encoded by cmk. KEGG R01665.
- H2O + dCMP(2-) ⇌ 2'-deoxycytidine + phosphate in the intracellular. 2'-Deoxycytidine 5'-monophosphate phosphohydrolase (EC 3.1.3.-, 3.1.3.5), encoded by yfbR or surE. KEGG R01664.
- H2O + dCDP ⇌ H(+) + dCMP(2-) + phosphate in the intracellular. dCDP nucleotidohydrolase (EC 3.6.1.12, 3.6.1.15, 3.6.1.19, 3.6.1.6, 3.6.1.9), encoded by cmk. KEGG R01667.
- H(+) + dADP + UMP(2-) ⇌ dATP + uridine in the intracellular. dATP:uridine 5'-phosphotransferase (EC 2.7.1.48), encoded by udk. KEGG R01549.
- 2 H(+) + dGDP + UMP(2-) ⇌ uridine + dGTP(3-) in the intracellular. dGTP:uridine 5'-phosphotransferase (EC 2.7.1.48), encoded by udk. KEGG R01880.
- 2 H(+) + dTDP + UMP(2-) ⇌ uridine + dTTP(3-) in the intracellular. dTTP:uridine 5'-phosphotransferase (EC 2.7.1.48), encoded by udk. KEGG R02097.
- diphosphate(3-) + DNA ⇌ dTTP(3-) + DNA in the intracellular. deoxythymidine triphosphate:DNA deoxynucleotidyltransferase (DNA-directed) (EC 2.7.7.7), encoded by polA or YPO_RS03140 or dnaE or dnaQ or holB or YPO_RS09895 or holA or dnaX or YPO_RS18180 or dnaN. KEGG R00378.
- H(+) + dTDP + ATP ⇌ dTTP(3-) + ADP in the intracellular. ATP:dTDP phosphotransferase (EC 2.7.4.6), encoded by ndk. KEGG R02093.
- H2O + UMP(2-) ⇌ uridine + phosphate in the intracellular. Uridine 5'-monophosphate phosphohydrolase (EC 3.1.3.1, 3.1.3.2, 3.1.3.25, 3.1.3.31, 3.1.3.5, 3.1.4.16), encoded by yfbR or surE. KEGG R00963.
- H2O + 3'-UMP ⇌ uridine + phosphate in the intracellular. Uridine 3'-monophosphate phosphohydrolase (EC 3.1.3.6), encoded by YPO_RS18620. KEGG R01877.
- H(+) + diphosphate(3-) + UMP(2-) ⇌ UTP (3-) + H2O in the intracellular. Uridine triphosphate pyrophosphohydrolase (EC 3.1.3.31, 3.1.4.1, 3.6.1.19, 3.6.1.23, 3.6.1.8, 3.6.1.9), encoded by mazG or YPO_RS05665. KEGG R00662.
- H(+) + UDP + ATP ⇌ UTP (3-) + ADP in the intracellular. ATP:UDP phosphotransferase (EC 2.7.4.6), encoded by ndk. KEGG R00156.
- 2 H(+) + CTP(3-) + ADP + L-glutamate + phosphate ⇌ UTP (3-) + H2O + ATP + L-glutamine zwitterion in the intracellular. UTP:L-glutamine amido-ligase (ADP-forming) (EC 6.3.4.2), encoded by pyrG. KEGG R00573.
- H2O + 2 ATP + L-glutamine zwitterion + bicarbonate ⇌ 2 H(+) + carbamoyl phosphate(2-) + 2 ADP + L-glutamate + phosphate in the intracellular. hydrogen-carbonate:L-glutamine amido-ligase (ADP-forming, carbamate-phosphorylating) (EC 6.3.5.5), encoded by carA or carB. KEGG R00575.
- H(+) + N-carbamoyl-L-aspartate(2-) + phosphate ⇌ carbamoyl phosphate(2-) + L-aspartate(1-) in the intracellular. carbamoyl-phosphate:L-aspartate carbamoyltransferase (EC 2.1.3.2), encoded by pyrB or pyrI. KEGG R01397.
- H2O + CTP(3-) ⇌ H(+) + diphosphate(3-) + CMP in the intracellular. CTP diphosphohydrolase (diphosphate-forming) (EC 3.6.1.-, 3.6.1.19, 3.6.1.8), encoded by mazG. KEGG R00515.
- H2O + 3'-CMP ⇌ cytidine + phosphate in the intracellular. Cytidine 3'-phosphate phosphohydrolase (EC 3.1.3.6), encoded by YPO_RS18620. KEGG R02370.
- H2O + UDP-D-glucose(2-) ⇌ 2 H(+) + UMP(2-) + alpha-D-glucose 1-phosphate(2-) in the intracellular. UDP-glucose glucophosphohydrolase (EC 3.6.1.45, 3.6.1.8, 3.6.1.9), encoded by mazG. KEGG R00287.
- orotate + succinate(2-) ⇌ (S)-dihydroorotate + fumarate(2-) in the intracellular. (S)-dihydroorotate:fumarate oxidoreductase (EC 1.3.98.1), encoded by pyrD. KEGG R01867.
- H2O + (S)-dihydroorotate ⇌ H(+) + N-carbamoyl-L-aspartate(2-) in the intracellular. (S)-dihydroorotate amidohydrolase (EC 3.5.2.3), encoded by pyrC. KEGG R01993.
- orotate + a quinol ⇌ a quinone + (S)-dihydroorotate in the intracellular. (S)-dihydroorotate:quinone oxidoreductase (EC 1.3.5.2), encoded by pyrD. KEGG R01868.
- H(+) + NADH(2-) + orotate ⇌ (S)-dihydroorotate + NAD(+) in the intracellular. (S)-dihydroorotate:NAD+ oxidoreductase (EC 1.3.1.14, 1.3.3.2, 1.3.99.11), encoded by pyrD. KEGG R01869.
- H(+) + CDP + ATP ⇌ CTP(3-) + ADP in the intracellular. ATP:CDP phosphotransferase (EC 2.7.4.3, 2.7.4.6), encoded by ndk. KEGG R00570.
- CDP + ADP ⇌ ATP + CMP in the intracellular. ATP:CMP phosphotransferase (EC 2.7.4.14, 2.7.4.25, 2.7.4.3), encoded by cmk. KEGG R00512.
- H2O + 2',3'-cyclic UMP ⇌ H(+) + 3'-UMP in the intracellular. 2',3'-Cyclic UMP 3'-nucleotidohydrolase (EC 3.1.4.16), encoded by YPO_RS18620. KEGG R03538.
- H2O + 2',3'-cyclic CMP ⇌ H(+) + 3'-CMP in the intracellular. 2',3'-Cyclic CMP 3'-nucleotidohydrolase (EC 3.1.4.16), encoded by YPO_RS18620. KEGG R03929.

Genes: nrdB, nrdA, nrdF, nrdE, pyrH, cmk, carA, carB, pyrB, pyrI, pyrC, pyrD, pyrE, pnp, rpoZ, YPO_RS02170, rpoC, rpoB, ndk, dcd, pyrG, upp, udk, yfbR, surE, udp, cdd, YPO_RS01820, trxB, nrdD, polA, YPO_RS03140, dnaE, dnaQ, holB, YPO_RS09895, holA, dnaX, YPO_RS18180, dnaN, dut, YPO_RS05665, tmk, YPO_RS11880, deoD, thyA, pyrF, mazG, YPO_RS18620